Path2Models BMID000000141904: Vitamin B6 metabolism
Organism: Ketogulonicigenium vulgare (strain Y25)
15 reactions and 10 genes.
The model assigns no subsystems; reactions are grouped by the KEGG pathway of their KEGG reaction, so a group may be only a fragment of its pathway. Arrows are two-way because the pipeline did not curate directions.

reaction | equation | compartment | EC | gene rule | PMID
MNXR4532_i: Pyridoxamine-5'-phosphate:oxygen oxidoreductase (deaminating) | H2O + pyridoxamine 5'-phosphate(1-) + dioxygen <=> NH4(+) + pyridoxal 5'-phosphate + hydrogen peroxide | intracellular | 1.4.3.5 | EIO_1111 or MetaCyc_GHQW_1111_MONOMER | -
MNXR14875_i: Pyridoxamine:oxygen oxidoreductase (deaminating) | H2O + dioxygen + pyridoxaminium(1+) <=> NH4(+) + hydrogen peroxide + pyridoxal | intracellular | 1.4.3.5 | EIO_1111 | -
MNXR4540_i: Pyridoxine:oxygen oxidoreductase (deaminating) | dioxygen + pyridoxine <=> hydrogen peroxide + pyridoxal | intracellular | 1.1.3.12, 1.4.3.5 | EIO_1111 | -
MNXR6914_i: Pyridoxine:NADP+ 4-oxidoreductase | H(+) + pyridoxal + NADPH <=> pyridoxine + NADP(+) | intracellular | 1.1.1.65 | EIO_1111 | -
MNXR4539_i: ATP:pyridoxine 5'-phosphotransferase | H(+) + pyridoxine 5'-phosphate(2-) + ADP <=> ATP + pyridoxine | intracellular | 2.7.1.-, 2.7.1.35 | - | -
MNXR4538_i: ATP:pyridoxal 5'-phosphotransferase | H(+) + pyridoxal 5'-phosphate + ADP <=> ATP + pyridoxal | intracellular | 2.7.1.35 | - | -
MNXR4138_i: Pyridoxine 5-phosphate:oxygen oxidoreductase | dioxygen + pyridoxine 5'-phosphate(2-) <=> pyridoxal 5'-phosphate + hydrogen peroxide | intracellular | 1.4.3.5 | EIO_1111 or MetaCyc_GHQW_1111_MONOMER | -
MNXR8716_i: pyridoxine 5'-phosphate synthase | H(+) + 2 H2O + pyridoxine 5'-phosphate(2-) + phosphate <=> 3-ammonio-2-oxopropyl phosphate(1-) + 1-deoxy-D-xylulose 5-phosphate(2-) | intracellular | 2.6.99.2 | EIO_0605 or MetaCyc_GHQW_605_MONOMER | -
MNXR60406_i: R07406 | 2 H(+) + (2S)-2-amino-3-oxo-4-(phosphonatooxy)butanoate <=> 3-ammonio-2-oxopropyl phosphate(1-) + CO(2) | intracellular | 1.1.1.262 | - | -
MNXR4534_i: ATP:pyridoxal 5'-phosphotransferase | H(+) + pyridoxamine 5'-phosphate(1-) + ADP <=> ATP + pyridoxaminium(1+) | intracellular | 2.7.1.35 | - | -
MNXR239_i: O-Phospho-4-hydroxy-L-threonine phospho-lyase (adding water) | H2O + 4-(phosphonooxy)-L-threonine <=> 4-hydroxy-L-threonine + phosphate | intracellular | 4.2.3.1 | EIO_0774 | -
MNXR56517_i: NAD-dependent threonine 4-phosphate dehydrogenase | 2 H(+) + NADH(2-) + (2S)-2-amino-3-oxo-4-(phosphonatooxy)butanoate <=> 4-(phosphonooxy)-L-threonine + NAD(+) | intracellular | 1.1.1.262 | EIO_1683 | -
MNXR4160_i: 4-phospho-D-erythronate:NAD+ 2-oxidoreductase | H(+) + NADH(2-) + (R)-3-hydroxy-2-oxo-4-(phosphonatoooxy)butanoate <=> 4-O-phosphonato-D-erythronate(3-) + NAD(+) | intracellular | 1.1.1.290 | MetaCyc_GHQW_5_MONOMER | -
MNXR1822_i: D-erythrose 4-phosphate:NAD+ oxidoreductase | H2O + D-erythrose 4-phosphate(2-) + NAD(+) <=> 2 H(+) + NADH(2-) + 4-O-phosphonato-D-erythronate(3-) | intracellular | 1.2.1.72 | MetaCyc_GHQW_2115_MONOMER | -
MNXR32039_i: O-Phospho-4-hydroxy-L-threonine:2-oxoglutarate aminotransferase | 2-oxoglutarate + 4-(phosphonooxy)-L-threonine <=> (R)-3-hydroxy-2-oxo-4-(phosphonatoooxy)butanoate + L-glutamate | intracellular | 2.6.1.52 | EIO_0004 or MetaCyc_GHQW_4_MONOMER | -